One subsystem of Path2Models BMID000000142118, a genome-scale metabolic model of Sinorhizobium meliloti GR4: 13 reactions and 15 genes.
The model assigns no subsystems; reactions are grouped by the KEGG pathway of their KEGG reaction, so a group may be only a fragment of its pathway. Arrows are two-way because the pipeline did not curate directions.

1. O3-acetyl-L-serine:hydrogen-sulfide 2-amino-2-carboxyethyltransferase, EC 2.5.1.47, 2.5.1.49, 2.5.1.65, 4.2.99.8
   acetate + L-cysteine zwitterion ⇌ O-acetyl-L-serine zwitterion + hydrogen sulfide  (intracellular)
   Genes: C770_GR4Chr0348 or C770_GR4Chr1656

2. acetyl-CoA:L-serine O-acetyltransferase, EC 2.3.1.30
   CoA + O-acetyl-L-serine zwitterion ⇌ acetyl-CoA(4-) + L-serine  (intracellular)
   Genes: C770_GR4Chr1501

3. O4-succinyl-L-homoserine:hydrogen sulfide S-(3-amino-3-carboxypropyl)transferase, EC 2.5.1.-, 2.5.1.48, 4.2.99.9
   O-succinyl-L-homoserinate(1-) + hydrogen sulfide ⇌ homocysteine zwitterion + succinate(2-)  (intracellular)
   Genes: C770_GR4Chr0518

4. hydrogen-sulfide:NADP+ oxidoreductase, EC 1.8.1.2, 1.8.2.2
   3 H2O + 3 NADP(+) + hydrogen sulfide ⇌ 3 H(+) + 3 NADPH + HSO(3)(-)  (intracellular)
   Genes: C770_GR4Chr1490

5. adenosine 3',5'-bisphosphate,sulfite:oxidized-thioredoxin oxidoreductase (3'-phosphoadenosine-5'-phosphosulfate -forming), EC 1.8.4.8
   H(+) + thioredoxin disulfide + adenosine 3',5'-bisphosphate + HSO(3)(-) ⇌ thioredoxin + 3'-phosphoadenosine-5'-phosphosulfate  (intracellular)
   Genes: C770_GR4Chr0946

6. ATP:adenylylsulfate 3'-phosphotransferase, EC 2.7.1.25
   H(+) + 3'-phosphoadenosine-5'-phosphosulfate + ADP ⇌ adenosine 5'-phosphosulfate + ATP  (intracellular)
   Genes: C770_RS23710 [C770_GR4pC1009] or C770_RS29945 [C770_GR4pD0848] or C770_GR4Chr2588 or C770_RS29940 [C770_GR4pD0847]

7. ATP:sulfate adenylyltransferase, EC 2.7.7.4
   H(+) + ATP + sulfate ⇌ diphosphate(3-) + adenosine 5'-phosphosulfate  (intracellular)
   Genes: C770_GR4Chr0944 or C770_GR4Chr0945 or C770_RS23710 [C770_GR4pC1009] or C770_RS23715 [C770_GR4pC1010] or C770_RS29945 [C770_GR4pD0848] or C770_RS29950 [C770_GR4pD0849]

8. 3'-Phospho-5'-adenylyl sulfate 3'-phosphohydrolase, EC 3.1.3.7
   H2O + 3'-phosphoadenosine-5'-phosphosulfate ⇌ adenosine 5'-phosphosulfate + phosphate  (intracellular)
   Genes: C770_GR4Chr2588 or C770_RS29940 [C770_GR4pD0847] or C770_RS23710 [C770_GR4pC1009] or C770_RS29945 [C770_GR4pD0848]

9. ADP:sulfate adenylyltransferase, EC 2.7.7.5
   H(+) + sulfate + ADP ⇌ adenosine 5'-phosphosulfate + phosphate  (intracellular)
   Genes: C770_GR4Chr0944 or C770_GR4Chr0945 or C770_RS23710 [C770_GR4pC1009] or C770_RS23715 [C770_GR4pC1010] or C770_RS29945 [C770_GR4pD0848] or C770_RS29950 [C770_GR4pD0849]

10. Adenylylsulfate sulfohydrolase, EC 3.6.2.1
   H2O + adenosine 5'-phosphosulfate ⇌ 2 H(+) + AMP + sulfate  (intracellular)
   Genes: C770_GR4Chr0944 or C770_GR4Chr0945 or C770_RS23710 [C770_GR4pC1009] or C770_RS23715 [C770_GR4pC1010] or C770_RS29945 [C770_GR4pD0848] or C770_RS29950 [C770_GR4pD0849]

11. Hydrogen-sulfide:ferredoxin oxidoreductase, EC 1.8.7.1
   8 H(+) + 3 reduced ferredoxin + HSO(3)(-) ⇌ 3 oxidized ferredoxin + 3 H2O + hydrogen sulfide  (intracellular)
   Genes: C770_GR4Chr1490

12. hydrogen-sulfide:acceptor oxidoreductase, EC 1.8.99.1
   3 H2O + hydrogen sulfide + an oxidized electron acceptor ⇌ 6 H(+) + AH2 + HSO(3)(-)  (intracellular)
   Genes: C770_GR4Chr1490

13. Succinyl-CoA:L-homoserine O-succinyltransferase, EC 2.3.1.46
   CoA + O-succinyl-L-homoserinate(1-) ⇌ L-homoserine zwitterion + succinyl-CoA(5-)  (intracellular)
   Genes: C770_GR4Chr3264

Subsystem: Sulfur metabolism